A KEGG organism pathway
Organism: Halopiger xanaduensis (Prokaryotes > Archaea > Methanobacteriota > Halopiger) (part 6 of 6)
Genes are placed on KEGG's reference pathway by orthology. The organism may not use every step.

## Further reactions
- Formate <=> CO2. Formate + NAD+ <=> H+ + CO2 + NADH (R00519, EC 1.17.1.9). Catalysed by formate dehydrogenase major subunit: Halxa_2799, Halxa_3736, Halxa_3754; formate dehydrogenase iron-sulfur subunit: Halxa_3735, Halxa_3755.
- Formate <=> CO2. Formate + Coenzyme F420 <=> CO2 + Reduced coenzyme F420 (R10797, EC 1.17.98.3). Catalysed by formate dehydrogenase (coenzyme F420) alpha subunit: Halxa_0835.
- 4-Guanidinobutanamide <=> 4-Guanidinobutanoate. 4-Guanidinobutanamide + H2O <=> 4-Guanidinobutanoate + Ammonia (R03180, EC 3.5.1.4). Catalysed by amidase: Halxa_2143.
- Indole <=> L-Tryptophan. L-Tryptophan + H2O <=> Indole + Pyruvate + Ammonia (R00673, EC 4.1.99.1). Catalysed by tryptophanase: Halxa_1429.
- Indole <=> L-Tryptophan. L-Serine + Indole <=> L-Tryptophan + H2O (R00674, EC 4.2.1.20). Catalysed by tryptophan synthase alpha chain: Halxa_4014; tryptophan synthase beta chain: Halxa_3729, Halxa_4015.
- D-Glucono-1,5-lactone <=> D-Glucose. D-Glucose + Quinone <=> D-Glucono-1,5-lactone + Hydroquinone (R00305, EC 1.1.5.9). Catalysed by glucose dehydrogenase: Halxa_2053.
- D-Glucono-1,5-lactone <=> beta-D-Glucose. beta-D-Glucose + NAD+ <=> D-Glucono-1,5-lactone + NADH + H+ (R01520, EC 1.1.1.47). Catalysed by glucose 1-dehydrogenase: Halxa_0458.
- D-Glucono-1,5-lactone <=> beta-D-Glucose. beta-D-Glucose + NADP+ <=> D-Glucono-1,5-lactone + NADPH + H+ (R01521, EC 1.1.1.47). Catalysed by glucose 1-dehydrogenase: Halxa_0458.
- O-Phospho-L-serine <=> L-Cysteine. O-Phospho-L-serine + Hydrogen sulfide <=> L-Cysteine + Orthophosphate (R07274, EC 2.5.1.47). Catalysed by cysteine synthase: Halxa_3102.
- Thiamine <=> 5-(2-Hydroxyethyl)-4-methylthiazole + 4-Amino-5-hydroxymethyl-2-methylpyrimidine. Thiamine + H2O <=> 4-Amino-5-hydroxymethyl-2-methylpyrimidine + 5-(2-Hydroxyethyl)-4-methylthiazole + H+ (R02133, EC 3.5.99.2). Catalysed by thiaminase (transcriptional activator TenA): Halxa_2795.
- 4-Amino-5-aminomethyl-2-methylpyrimidine <=> 4-Amino-5-hydroxymethyl-2-methylpyrimidine. 4-Amino-5-aminomethyl-2-methylpyrimidine + H2O <=> 4-Amino-5-hydroxymethyl-2-methylpyrimidine + Ammonia (R09993, EC 3.5.99.2). Catalysed by thiaminase (transcriptional activator TenA): Halxa_2795.
- Thymidine <=> dTMP. dTMP + H2O <=> Thymidine + Orthophosphate (R01569, EC 3.1.3.5, 3.1.3.-). Catalysed by 5'/3'-nucleotidase: Halxa_2840; pyrimidine 5'-nucleotidase: Halxa_4000; 5'-nucleotidase / UDP-sugar diphosphatase: Halxa_1602, Halxa_1916.
- 3-Oxopimeloyl-CoA <=> Glutaryl-CoA. 3-Oxopimeloyl-CoA + CoA <=> Glutaryl-CoA + Acetyl-CoA (R05586, EC 2.3.1.16). Catalysed by acetyl-CoA acyltransferase: Halxa_1757.
- Biotin <=> Biotinyl-5'-AMP. ATP + Biotin <=> Diphosphate + Biotinyl-5'-AMP (R01074, EC 6.3.4.15). Catalysed by BirA family transcriptional regulator, biotin operon repressor / biotin---[acetyl-CoA-carboxylase] ligase: Halxa_2496.
- Biotinyl-5'-AMP <=> Holo-[carboxylase]. Biotinyl-5'-AMP + Apo-[carboxylase] <=> AMP + Holo-[carboxylase] (R05145, EC 6.3.4.15). Catalysed by BirA family transcriptional regulator, biotin operon repressor / biotin---[acetyl-CoA-carboxylase] ligase: Halxa_2496.
- HCO3- <=> CO2. HCO3- + H+ <=> CO2 + H2O (R10092, EC 4.2.1.1). Catalysed by carbonic anhydrase: Halxa_0646, Halxa_1629.
- Starch <=> alpha-D-Glucose. Starch + H2O <=> D-Glucose + Starch (R01790, EC 3.2.1.3). Catalysed by glucoamylase: Halxa_4123; glucan 1,4-alpha-glucosidase: Halxa_3685.
- Starch <=> Dextrin. Starch <=> Dextrin + Maltose (R02112, EC 3.2.1.133). Catalysed by cyclomaltodextrinase / maltogenic alpha-amylase / neopullulanase: Halxa_4124.
- Cyclomaltodextrin <=> Maltodextrin. Cyclomaltodextrin + H2O <=> Maltodextrin (R03122, EC 3.2.1.54). Catalysed by cyclomaltodextrinase / maltogenic alpha-amylase / neopullulanase: Halxa_4124.
- Maltodextrin <=> Maltose. Maltodextrin + H2O <=> Maltose (R11262, EC 3.2.1.133). Catalysed by cyclomaltodextrinase / maltogenic alpha-amylase / neopullulanase: Halxa_4124.
- S-Adenosyl-L-homocysteine <=> S-Inosyl-L-homocysteine. S-Adenosyl-L-homocysteine + H2O <=> S-Inosyl-L-homocysteine + Ammonia (R00193, EC 3.5.4.28). Catalysed by 5-methylthioadenosine/S-adenosylhomocysteine deaminase: Halxa_0316, Halxa_1264.
- 4a-Hydroxytetrahydrobiopterin <=> Dihydrobiopterin. 4a-Hydroxytetrahydrobiopterin <=> Dihydrobiopterin + H2O (R04734, EC 4.2.1.96). Catalysed by 4a-hydroxytetrahydrobiopterin dehydratase: Halxa_2126.
- Tetrahydrobiopterin <=> 7,8-Dihydrobiopterin. Tetrahydrobiopterin + NADP+ <=> 7,8-Dihydrobiopterin + NADPH + H+ (R11765, EC 1.5.1.3). Catalysed by dihydrofolate reductase: Halxa_3107.
- Naringenin 7-O-beta-D-glucoside <=> Naringin. Naringin + H2O <=> Naringenin 7-O-beta-D-glucoside + beta-L-Rhamnose (R13064, EC 3.2.1.40). Catalysed by alpha-L-rhamnosidase: Halxa_0464.
- Naringenin <=> Naringenin 7-O-beta-D-glucoside. Naringenin 7-O-beta-D-glucoside + H2O <=> Naringenin + beta-D-Glucose (R13081, EC 3.2.1.21). Catalysed by beta-glucosidase: Halxa_0358, Halxa_0372, Halxa_0663, Halxa_0665, Halxa_2401, Halxa_4062.
- (S)-4-Hydroxymandelonitrile <=> Dhurrin. Dhurrin + H2O <=> (S)-4-Hydroxymandelonitrile + beta-D-Glucose (R10035, EC 3.2.1.21). Catalysed by beta-glucosidase: Halxa_0358, Halxa_0372, Halxa_0663, Halxa_0665, Halxa_2401, Halxa_4062.
- Formaldehyde <=> Formate. Formaldehyde + NAD+ + H2O <=> Formate + NADH + H+ (R00604, EC 1.2.1.46). Catalysed by glutathione-independent formaldehyde dehydrogenase: Halxa_0852.
- D-Galactaro-1,4-lactone <=> 5-Dehydro-4-deoxy-D-glucarate (R10847, EC 5.5.1.27). Catalysed by D-galactarolactone cycloisomerase: Halxa_0385.
- Molybdoenzyme molybdenum cofactor <=> Guanylyl molybdenum cofactor. Molybdoenzyme molybdenum cofactor + GTP <=> Guanylyl molybdenum cofactor + Diphosphate (R11581, EC 2.7.7.77). Catalysed by molybdenum cofactor guanylyltransferase: Halxa_2720.
- gamma-L-Glutamyl-L-cysteine <=> Bis-gamma-glutamylcystine. 2 gamma-L-Glutamyl-L-cysteine + NADP+ <=> Bis-gamma-glutamylcystine + NADPH + H+ (R02742, EC 1.8.1.13). Catalysed by bis-gamma-glutamylcystine reductase: Halxa_2062.
- Propanoate <=> Propanoyl-CoA. ATP + Propanoate + CoA <=> ADP + Orthophosphate + Propanoyl-CoA (R00920, EC 6.2.1.13). Catalysed by acetate---CoA ligase (ADP-forming): Halxa_3217.
- Propanoate <=> Propanoyl-CoA. ATP + Propanoate + CoA <=> AMP + Diphosphate + Propanoyl-CoA (R00925, EC 6.2.1.1). Catalysed by acetyl-CoA synthetase: Halxa_2526, Halxa_2528, Halxa_3850, Halxa_3885.
- myo-Inositol 4-phosphate <=> myo-Inositol. myo-Inositol 4-phosphate + H2O <=> myo-Inositol + Orthophosphate (R01186, EC 3.1.3.25). Catalysed by myo-inositol-1(or 4)-monophosphatase: Halxa_0471, Halxa_0472, Halxa_0900.
- 4-Aminobutyraldehyde <=> 4-Aminobutanoate. 4-Aminobutyraldehyde + NADP+ + H2O <=> 4-Aminobutanoate + NADPH + H+ (R01986, EC 1.2.1.3). Catalysed by aldehyde dehydrogenase (NAD+): Halxa_0551, Halxa_2013, Halxa_2169, Halxa_2669.
- 4-Aminobutyraldehyde <=> 4-Aminobutanoate. 4-Aminobutyraldehyde + NAD+ + H2O <=> 4-Aminobutanoate + NADH + H+ (R02549, EC 1.2.1.3). Catalysed by aldehyde dehydrogenase (NAD+): Halxa_0551, Halxa_2013, Halxa_2169, Halxa_2669.
- Creatinine <=> Creatine. Creatinine + H2O <=> Creatine (R01884, EC 3.5.2.10). Catalysed by creatinine amidohydrolase: Halxa_1802, Halxa_2602.
- N-Methylhydantoin <=> N-Carbamoylsarcosine. ATP + N-Methylhydantoin + 2 H2O <=> ADP + Orthophosphate + N-Carbamoylsarcosine (R03187, EC 3.5.2.14). Catalysed by N-methylhydantoinase A: Halxa_3411; N-methylhydantoinase B: Halxa_3410.
- Arabinan <=> L-Arabinose. Arabinan + H2O <=> Arabinan + L-Arabinose (R01762, EC 3.2.1.55). Catalysed by alpha-L-arabinofuranosidase: Halxa_0507, Halxa_0514, Halxa_0519.
- Lactose <=> alpha-D-Glucose + D-Galactose. Lactose + H2O <=> alpha-D-Glucose + D-Galactose (R01678, EC 3.2.1.23). Catalysed by beta-galactosidase: Halxa_0469.
- Raffinose <=> Sucrose. Raffinose + H2O <=> D-Galactose + Sucrose (R01103, EC 3.2.1.22). Catalysed by alpha-galactosidase: Halxa_0505, Halxa_3609.
- Melibiose <=> D-Glucose. Melibiose + H2O <=> D-Galactose + D-Glucose (R01101, EC 3.2.1.22). Catalysed by alpha-galactosidase: Halxa_0505, Halxa_3609.
- D-Gal alpha 1->6D-Gal alpha 1->6D-Glucose <=> D-Galactose. D-Gal alpha 1->6D-Gal alpha 1->6D-Glucose + H2O <=> D-Galactose + Melibiose (R05549, EC 3.2.1.22). Catalysed by alpha-galactosidase: Halxa_0505, Halxa_3609.
- Raffinose <=> Stachyose. Stachyose + H2O <=> Raffinose + D-Galactose (R03634, EC 3.2.1.22). Catalysed by alpha-galactosidase: Halxa_0505, Halxa_3609.
- sn-Glycerol 3-phosphate <=> Glycerol. ATP + Glycerol <=> ADP + sn-Glycerol 3-phosphate (R00847, EC 2.7.1.30). Catalysed by glycerol kinase: Halxa_2302.
- sn-Glycerol 3-phosphate <=> Glycerone phosphate. sn-Glycerol 3-phosphate + FAD <=> Glycerone phosphate + FADH2 (R00848, EC 1.1.5.3). Catalysed by glycerol-3-phosphate dehydrogenase: Halxa_3924.
- 1,2-Diacyl-3-alpha-D-glucosyl-sn-glycerol <=> alpha-Kojibiosyldiacylglycerol. UDP-glucose + 1,2-Diacyl-3-alpha-D-glucosyl-sn-glycerol <=> UDP + alpha-Kojibiosyldiacylglycerol (R05164, EC 2.4.1.208). Catalysed by 1,2-diacylglycerol-3-alpha-glucose alpha-1,2-glucosyltransferase: Halxa_4179.
- Lactosylceramide <=> Globotriaosylceramide. H2O + Globotriaosylceramide <=> D-Galactose + Lactosylceramide (R05961, EC 3.2.1.22). Catalysed by alpha-galactosidase: Halxa_0505, Halxa_3609.
- 4-(4-Deoxy-alpha-D-gluc-4-enuronosyl)-D-galacturonate <=> 5-Dehydro-4-deoxy-D-glucuronate. 4-(4-Deoxy-alpha-D-gluc-4-enuronosyl)-D-galacturonate <=> 2 5-Dehydro-4-deoxy-D-glucuronate (R04382, EC 4.2.2.6). Catalysed by oligogalacturonide lyase: Halxa_0461.
- Digalacturonate <=> 4-Deoxy-L-threo-hex-4-enopyranuronate. Digalacturonate <=> 4-Deoxy-L-threo-hex-4-enopyranuronate + D-Galacturonate (R13198, EC 4.2.2.6). Catalysed by oligogalacturonide lyase: Halxa_0461.
- 4-Deoxy-L-threo-hex-4-enopyranuronate <=> 5-Dehydro-4-deoxy-D-glucuronate (R13196, EC 4.2.99.25). Catalysed by unsaturated pyranuronate lyase: Halxa_0841, Halxa_1854.
- Cardiolipin <=> Phosphatidylglycerol. 2 Phosphatidylglycerol <=> Cardiolipin + Glycerol (R07390, EC 2.7.8.-). Catalysed by cardiolipin synthase A/B: Halxa_2869.
- D-Glucose 6-phosphate <=> D-Glucose. ATP + D-Glucose <=> ADP + D-Glucose 6-phosphate (R00299, EC 2.7.1.2). Catalysed by glucokinase: Halxa_2610.
- D-Glucose 6-phosphate <=> D-Fructose 6-phosphate (R00771, EC 5.3.1.9). Catalysed by glucose-6-phosphate isomerase: Halxa_3624.
- Lactosylceramide <=> Glucosylceramide. Lactosylceramide + H2O <=> Glucosylceramide + D-Galactose (R03355, EC 3.2.1.23). Catalysed by beta-galactosidase: Halxa_0469.
- Glutathione <=> Cys-Gly. Glutathione + H2O <=> Cys-Gly + L-Glutamate (R00494, EC 3.4.19.13). Catalysed by gamma-glutamyltranspeptidase / glutathione hydrolase: Halxa_3152.
- Glutathione <=> (5-L-Glutamyl)-L-amino acid. Glutathione + L-Amino acid <=> Cys-Gly + (5-L-Glutamyl)-L-amino acid (R01262, EC 2.3.2.2). Catalysed by gamma-glutamyltranspeptidase / glutathione hydrolase: Halxa_3152.
- R-S-Glutathione <=> R-S-Cysteinylglycine. R-S-Glutathione + H2O <=> R-S-Cysteinylglycine + L-Glutamate (R03916, EC 2.3.2.2). Catalysed by gamma-glutamyltranspeptidase / glutathione hydrolase: Halxa_3152.
- L-Asparagine <=> L-Aspartate. L-Asparagine + H2O <=> L-Aspartate + Ammonia (R00485, EC 3.5.1.1). Catalysed by L-asparaginase: Halxa_0489; L-asparaginase / beta-aspartyl-peptidase: Halxa_1849.
- Formamide <=> Ammonia. Formamide + H2O <=> Formate + Ammonia (R00524, EC 3.5.1.49). Catalysed by formamidase: Halxa_1579.
- L-Asparagine <=> L-Aspartate. ATP + L-Aspartate + L-Glutamine + H2O <=> AMP + Diphosphate + L-Asparagine + L-Glutamate (R00578, EC 6.3.5.4). Catalysed by asparagine synthase (glutamine-hydrolysing): Halxa_0329, Halxa_2346, Halxa_3269.
- ITP <=> IDP. ITP + H2O <=> IDP + Orthophosphate (R00719, EC 3.6.1.73). Catalysed by inosine/xanthosine triphosphatase: Halxa_4006.
- ITP <=> IMP. ITP + H2O <=> IMP + Diphosphate (R00720, EC 3.6.1.66). Catalysed by XTP/dITP diphosphohydrolase: Halxa_2099.
- ITP <=> IDP. ATP + IDP <=> ADP + ITP (R00722, EC 2.7.4.6). Catalysed by nucleoside-diphosphate kinase: Halxa_0714.
- D-Sorbitol <=> D-Fructose. D-Sorbitol + NAD+ <=> D-Fructose + NADH + H+ (R00875, EC 1.1.1.14). Catalysed by L-iditol 2-dehydrogenase: Halxa_0455, Halxa_0506.
- ADP-ribose <=> D-Ribose 5-phosphate. ADP-ribose + H2O <=> AMP + D-Ribose 5-phosphate (R01054, EC 3.6.1.13, 3.6.1.-). Catalysed by ADP-ribose diphosphatase: Halxa_3398, Halxa_3585.
- O-Acetyl-L-homoserine <=> L-Homocysteine. O-Acetyl-L-homoserine + Hydrogen sulfide <=> L-Homocysteine + Acetate (R01287, EC 2.5.1.49). Catalysed by O-acetylhomoserine (thiol)-lyase: Halxa_1173, Halxa_1908.
- D-Xylose <=> D-Xylonolactone. D-Xylose + NAD+ <=> D-Xylonolactone + NADH + H+ (R01429, EC 1.1.1.121, 1.1.1.175). Catalysed by D-xylose 1-dehydrogenase (NADP+, D-xylono-1,5-lactone-forming): Halxa_1558.
- D-Xylonate <=> 2-Dehydro-3-deoxy-D-xylonate. D-Xylonate <=> 2-Dehydro-3-deoxy-D-xylonate + H2O (R02429, EC 4.2.1.82). Catalysed by D-xylonate dehydratase: Halxa_3763.
- 2-Dehydro-3-deoxy-D-xylonate <=> 2,5-Dioxopentanoate. 2-Dehydro-3-deoxy-D-xylonate <=> 2,5-Dioxopentanoate + H2O (R09186, EC 4.2.1.141). Catalysed by 2-dehydro-3-deoxy-D-arabinonate dehydratase: Halxa_3765, Halxa_3794.
- D-Xylose <=> D-Xylonolactone. D-Xylose + NADP+ <=> D-Xylonolactone + NADPH + H+ (R01430, EC 1.1.1.179). Catalysed by D-xylose 1-dehydrogenase (NADP+, D-xylono-1,5-lactone-forming): Halxa_1558.
- D-Xylose <=> D-Xylono-1,4-lactone. D-Xylose + NADP+ <=> D-Xylono-1,4-lactone + NADPH + H+ (R12643, EC 1.1.1.424). Catalysed by D-xylose 1-dehydrogenase (NADP+, D-xylono-1,4-lactone-forming): Halxa_0582, Halxa_1863.
- D-Xylono-1,4-lactone <=> D-Xylonate. D-Xylono-1,4-lactone + H2O <=> D-Xylonate (R02428, EC 3.1.1.68). Catalysed by D-xylono/L-arabinono-1,4-lactonase: Halxa_3799.
- Cob(I)alamin <=> Cobamide coenzyme. ATP + Cob(I)alamin <=> Triphosphate + Cobamide coenzyme (R01492, EC 2.5.1.17). Catalysed by cob(I)alamin adenosyltransferase: Halxa_0779; cob(I)alamin adenosyltransferase: Halxa_3178.
- Deoxycytidine <=> dCMP. dCMP + H2O <=> Deoxycytidine + Orthophosphate (R01664, EC 3.1.3.5, 3.1.3.-). Catalysed by 5'/3'-nucleotidase: Halxa_2840; pyrimidine 5'-nucleotidase: Halxa_4000; 5'-nucleotidase / UDP-sugar diphosphatase: Halxa_1602, Halxa_1916.
- Pyridoxal <=> Pyridoxine. Pyridoxine + NADP+ <=> Pyridoxal + NADPH + H+ (R01708, EC 1.1.1.65). Catalysed by pyridoxine 4-dehydrogenase: Halxa_1796.
- (R)-S-Lactoylglutathione <=> (R)-Lactate. (R)-S-Lactoylglutathione + H2O <=> Glutathione + (R)-Lactate (R01736, EC 3.1.2.6). Catalysed by hydroxyacylglutathione hydrolase: Halxa_0704.
- 2-Keto-D-gluconic acid <=> D-Gluconic acid. D-Gluconic acid + FAD <=> 2-Keto-D-gluconic acid + FADH2 (R01741, EC 1.1.99.3). Catalysed by gluconate 2-dehydrogenase alpha chain: Halxa_3870; gluconate 2-dehydrogenase gamma chain: Halxa_3869.
- O-Acetyl-L-homoserine <=> L-Homoserine. Acetyl-CoA + L-Homoserine <=> CoA + O-Acetyl-L-homoserine (R01776, EC 2.3.1.31). Catalysed by homoserine O-acetyltransferase/O-succinyltransferase: Halxa_1172.
- O-Acetyl-L-homoserine <=> L-Homocysteine. O-Acetyl-L-homoserine + Thiosulfate + Thioredoxin + H+ <=> L-Homocysteine + Sulfite + Thioredoxin disulfide + Acetate (R02026). Catalysed by O-acetylhomoserine (thiol)-lyase: Halxa_1173, Halxa_1908.
- Imidazole-4-acetaldehyde <=> Imidazole-4-acetate. Imidazole-4-acetaldehyde + NAD+ + H2O <=> Imidazole-4-acetate + NADH + H+ (R04065, EC 1.2.1.3). Catalysed by aldehyde dehydrogenase (NAD+): Halxa_0551, Halxa_2013, Halxa_2169, Halxa_2669.
- Nicotinamide-beta-riboside <=> Nicotinamide D-ribonucleotide. Nicotinamide D-ribonucleotide + H2O <=> Nicotinamide-beta-riboside + Orthophosphate (R02323, EC 3.1.3.5). Catalysed by 5'/3'-nucleotidase: Halxa_2840; 5'-nucleotidase / UDP-sugar diphosphatase: Halxa_1602, Halxa_1916.
- Nicotinamide D-ribonucleotide <=> NAD+. ATP + Nicotinamide D-ribonucleotide <=> Diphosphate + NAD+ (R00137, EC 2.7.7.1). Catalysed by nicotinamide-nucleotide adenylyltransferase: Halxa_4024.
- Nicotinamide D-ribonucleotide <=> Nicotinate D-ribonucleotide. Nicotinamide D-ribonucleotide + H2O <=> Nicotinate D-ribonucleotide + Ammonia (R02322, EC 3.5.1.42). Catalysed by nicotinamide-nucleotide amidase: Halxa_4094.
- L-Rhamnonate <=> 2-Dehydro-3-deoxy-L-rhamnonate. L-Rhamnonate <=> 2-Dehydro-3-deoxy-L-rhamnonate + H2O (R03774, EC 4.2.1.90). Catalysed by L-rhamnonate dehydratase: Halxa_0456.
- Deoxycytidine <=> Deoxyuridine. Deoxycytidine + H2O <=> Deoxyuridine + Ammonia (R02485, EC 3.5.4.5). Catalysed by cytidine deaminase: Halxa_2771.
- Deoxyuridine <=> dUMP. dUMP + H2O <=> Deoxyuridine + Orthophosphate (R02102, EC 3.1.3.5, 3.1.3.-). Catalysed by 5'/3'-nucleotidase: Halxa_2840; pyrimidine 5'-nucleotidase: Halxa_4000; 5'-nucleotidase / UDP-sugar diphosphatase: Halxa_1602, Halxa_1916.
- Deoxyuridine <=> Uracil. Deoxyuridine + Orthophosphate <=> Uracil + 2-Deoxy-D-ribose 1-phosphate (R02484, EC 2.4.2.3). Catalysed by uridine phosphorylase: Halxa_2773.
- (R)-S-Lactoylglutathione <=> Methylglyoxal. (R)-S-Lactoylglutathione <=> Glutathione + Methylglyoxal (R02530, EC 4.4.1.5). Catalysed by lactoylglutathione lyase: Halxa_3919, Halxa_4162.
- beta-D-Fructose 6-phosphate <=> alpha-D-Glucose 6-phosphate. alpha-D-Glucose 6-phosphate <=> beta-D-Fructose 6-phosphate (R02740, EC 5.3.1.9). Catalysed by glucose-6-phosphate isomerase: Halxa_3624.
- 2-Deoxy-D-ribose 1-phosphate <=> 2-Deoxy-D-ribose 5-phosphate (R02749, EC 5.4.2.7). Catalysed by phosphopentomutase: Halxa_2766.
- 2-Deoxy-D-ribose 5-phosphate <=> D-Glyceraldehyde 3-phosphate. 2-Deoxy-D-ribose 5-phosphate <=> D-Glyceraldehyde 3-phosphate + Acetaldehyde (R01066, EC 4.1.2.4). Catalysed by deoxyribose-phosphate aldolase: Halxa_1679.
- 3-Oxoacyl-[acyl-carrier protein] <=> (3R)-3-Hydroxyacyl-[acyl-carrier protein]. (3R)-3-Hydroxyacyl-[acyl-carrier protein] + NADP+ <=> 3-Oxoacyl-[acyl-carrier protein] + NADPH + H+ (R02767, EC 1.1.1.100). Catalysed by 3-oxoacyl-[acyl-carrier protein] reductase: Halxa_1981, Halxa_2182, Halxa_2760, Halxa_3921.
- XTP <=> Xanthosine 5'-phosphate. XTP + H2O <=> Xanthosine 5'-phosphate + Diphosphate (R02720, EC 3.6.1.66). Catalysed by XTP/dITP diphosphohydrolase: Halxa_2099.
- Reduced coenzyme F420 <=> Coenzyme F420. Coenzyme F420 + Hydrogen <=> Reduced coenzyme F420 (R03025, EC 1.12.98.1). Catalysed by coenzyme F420 hydrogenase subunit beta: Halxa_0685, Halxa_1303, Halxa_1972.
- 4-Trimethylammoniobutanal <=> 4-Trimethylammoniobutanoate. 4-Trimethylammoniobutanal + NAD+ + H2O <=> 4-Trimethylammoniobutanoate + NADH + H+ (R03283, EC 1.2.1.3). Catalysed by aldehyde dehydrogenase (NAD+): Halxa_0551, Halxa_2013, Halxa_2169, Halxa_2669.
- 3'-AMP <=> Adenosine. 3'-AMP + H2O <=> Adenosine + Orthophosphate (R01562, EC 3.1.3.6). Catalysed by 5'/3'-nucleotidase: Halxa_2840.
- 3'-UMP <=> Uridine. 3'-UMP + H2O <=> Uridine + Orthophosphate (R01877, EC 3.1.3.6). Catalysed by 5'/3'-nucleotidase: Halxa_2840.
- Carbamate <=> Carbamoyl phosphate. ATP + Carbamate <=> ADP + Carbamoyl phosphate (R01395, EC 6.3.5.5). Catalysed by carbamoyl-phosphate synthase large subunit: Halxa_3859; carbamoyl-phosphate synthase small subunit: Halxa_3645.
- L-Selenocysteine <=> L-Alanine + Hydrogen selenide. L-Selenocysteine + Reduced acceptor <=> Hydrogen selenide + L-Alanine + Acceptor (R03599, EC 4.4.1.16). Catalysed by cysteine desulfurase / selenocysteine lyase: Halxa_0152, Halxa_1285, Halxa_2085.
- Glutaminyl-tRNA <=> L-Glutamyl-tRNA(Gln). Glutaminyl-tRNA + L-Glutamate + Orthophosphate + ADP <=> L-Glutamyl-tRNA(Gln) + L-Glutamine + ATP + H2O (R03905, EC 6.3.5.7). Catalysed by glutamyl-tRNA(Gln) amidotransferase subunit E: Halxa_3350.
- 3'-CMP <=> Cytidine. 3'-CMP + H2O <=> Cytidine + Orthophosphate (R02370, EC 3.1.3.6). Catalysed by 5'/3'-nucleotidase: Halxa_2840.
- alpha-D-Galactosyl-(1->4)-beta-D-galactosyl-(1->4)-beta-D-glucosyl-(1<->1)-ceramide <=> Lactosylceramide. alpha-D-Galactosyl-(1->4)-beta-D-galactosyl-(1->4)-beta-D-glucosyl-(1<->1)-ceramide + H2O <=> D-Galactose + Lactosylceramide (R03618, EC 3.2.1.22). Catalysed by alpha-galactosidase: Halxa_0505, Halxa_3609.
- 2-Methylbut-2-enoyl-CoA <=> (S)-2-Methylbutanoyl-CoA. (S)-2-Methylbutanoyl-CoA + Acceptor <=> 2-Methylbut-2-enoyl-CoA + Reduced acceptor (R03172, EC 1.3.8.7). Catalysed by acyl-CoA dehydrogenase: Halxa_2592.
- 5-Hydroxyindoleacetaldehyde <=> 5-Hydroxyindoleacetate. 5-Hydroxyindoleacetaldehyde + NAD+ + H2O <=> 5-Hydroxyindoleacetate + H+ + NADH (R04903, EC 1.2.1.3). Catalysed by aldehyde dehydrogenase (NAD+): Halxa_0551, Halxa_2013, Halxa_2169, Halxa_2669.
- Se-Methyl-L-selenocysteine <=> Methaneselenol. Se-Methyl-L-selenocysteine + H2O <=> Pyruvate + Ammonia + Methaneselenol (R09366, EC 4.4.1.1). Catalysed by cystathionine gamma-lyase: Halxa_0671, Halxa_4076.
- Selenohomocysteine <=> L-Selenomethionine. Selenohomocysteine + 5-Methyltetrahydropteroyltri-L-glutamate <=> L-Selenomethionine + Tetrahydropteroyltri-L-glutamate (R09365, EC 2.1.1.14). Catalysed by 5-methyltetrahydropteroyltriglutamate--homocysteine methyltransferase: Halxa_0632, Halxa_4065, Halxa_4066.
- L-Selenomethionine <=> Methaneselenol. L-Selenomethionine + H2O <=> Methaneselenol + Ammonia + 2-Oxobutanoate (R04770, EC 4.4.1.1). Catalysed by cystathionine gamma-lyase: Halxa_0671, Halxa_4076.
- L-Selenomethionine <=> Selenomethionyl-tRNA(Met). ATP + L-Selenomethionine + tRNA(Met) <=> AMP + Diphosphate + Selenomethionyl-tRNA(Met) (R04773, EC 6.1.1.10). Catalysed by methionyl-tRNA synthetase: Halxa_3905.
- Guanosine 3'-phosphate <=> Guanosine. Guanosine 3'-phosphate + H2O <=> Guanosine + Orthophosphate (R02148, EC 3.1.3.6). Catalysed by 5'/3'-nucleotidase: Halxa_2840.
- Ethanol <=> Acetaldehyde. Ethanol + 2 Ferricytochrome c <=> 2 Ferrocytochrome c + Acetaldehyde + 2 H+ (R05198, EC 1.1.2.8). Catalysed by alcohol dehydrogenase (cytochrome c): Halxa_0849.
- trans-3-Chloroacrylic acid <=> trans-3-Chloroallyl aldehyde. trans-3-Chloroallyl aldehyde + H2O <=> trans-3-Chloroacrylic acid + 2 H+ (R05237, EC 1.2.1.3). Catalysed by aldehyde dehydrogenase (NAD+): Halxa_0551, Halxa_2013, Halxa_2169, Halxa_2669.
- cis-3-Chloroacrylic acid <=> cis-3-Chloroallyl aldehyde. cis-3-Chloroallyl aldehyde + H2O <=> cis-3-Chloroacrylic acid + 2 H+ (R05238, EC 1.2.1.3). Catalysed by aldehyde dehydrogenase (NAD+): Halxa_0551, Halxa_2013, Halxa_2169, Halxa_2669.
- Chloroacetic acid <=> Chloroacetaldehyde. Chloroacetaldehyde + NAD+ + H2O <=> Chloroacetic acid + NADH + H+ (R05286, EC 1.2.1.3). Catalysed by aldehyde dehydrogenase (NAD+): Halxa_0551, Halxa_2013, Halxa_2169, Halxa_2669.
- Chloroacetaldehyde <=> 2-Chloroethanol. 2-Chloroethanol + 2 Ferricytochrome c <=> Chloroacetaldehyde + 2 Ferrocytochrome c + 2 H+ (R05285, EC 1.1.2.8). Catalysed by alcohol dehydrogenase (cytochrome c): Halxa_0849.
- Chloroacetic acid <=> Glycolate. Chloroacetic acid + H2O <=> Glycolate + Hydrochloric acid (R05287, EC 3.8.1.2). Catalysed by 2-haloacid dehalogenase: Halxa_0593, Halxa_1337.
- 4-Chlorocatechol <=> 5-Chloro-2-hydroxymuconic semialdehyde. 4-Chlorocatechol + Oxygen <=> 5-Chloro-2-hydroxymuconic semialdehyde (R05406, EC 1.13.11.2). Catalysed by catechol 2,3-dioxygenase: Halxa_3901.
- Cobalt-precorrin 3 <=> Cobalt-precorrin 4. Cobalt-precorrin 3 + S-Adenosyl-L-methionine <=> Cobalt-precorrin 4 + S-Adenosyl-L-homocysteine (R05809, EC 2.1.1.131). Catalysed by precorrin-3B C17-methyltransferase / cobalt-factor III methyltransferase: Halxa_2935, Halxa_2936.
- L-Allothreonine <=> Glycine. L-Allothreonine <=> Glycine + Acetaldehyde (R06171, EC 4.1.2.48). Catalysed by threonine aldolase: Halxa_1362.
- (R)-Lipoate <=> Lipoyl-AMP. ATP + (R)-Lipoate <=> Diphosphate + Lipoyl-AMP (R07770, EC 6.3.1.20). Catalysed by lipoate---protein ligase: Halxa_2255.
- Linamarin <=> Acetone cyanohydrin. Linamarin + H2O <=> Acetone cyanohydrin + beta-D-Glucose (R10040, EC 3.2.1.21). Catalysed by beta-glucosidase: Halxa_0358, Halxa_0372, Halxa_0663, Halxa_0665, Halxa_2401, Halxa_4062.
- Propan-2-ol <=> Acetone. Propan-2-ol + NAD+ <=> Acetone + NADH + H+ (R10703, EC 1.1.1.-). Catalysed by NAD+-dependent secondary alcohol dehydrogenase Adh1: Halxa_1465.
- (S)-2-Aminobutanoate <=> 2-Oxobutanoate. (S)-2-Aminobutanoate + 2-Oxoglutarate <=> 2-Oxobutanoate + L-Glutamate (R10991, EC 2.6.1.42). Catalysed by branched-chain amino acid aminotransferase: Halxa_2280, Halxa_3973.
- (R)-Lipoate <=> Enzyme N6-(lipoyl)lysine. ATP + (R)-Lipoate + [Lipoyl-carrier protein]-L-lysine <=> Protein N6-(lipoyl)lysine + AMP + Diphosphate (R11143, EC 6.3.1.20). Catalysed by lipoate---protein ligase: Halxa_2255.
- (R)-Lipoate <=> Lipoylprotein. ATP + (R)-Lipoate + Glycine cleavage system H <=> Lipoylprotein + AMP + Diphosphate (R12433, EC 6.3.1.20). Catalysed by lipoate---protein ligase: Halxa_2255.
- Dihydrolipoate <=> Dihydrolipoyl-AMP. ATP + Dihydrolipoate <=> Dihydrolipoyl-AMP + Diphosphate (R12434). Catalysed by lipoate---protein ligase: Halxa_2255.
- Daidzin <=> Daidzein. Daidzin + H2O <=> Daidzein + beta-D-Glucose (R13051, EC 3.2.1.21). Catalysed by beta-glucosidase: Halxa_0358, Halxa_0372, Halxa_0663, Halxa_0665, Halxa_2401, Halxa_4062.

## Other genes on the map
- Halxa_1826: ATP synthase H subunit [K02107]
- Halxa_1832: V-type ATP synthase alpha chain [K02117; EC 7.1.2.2, 7.2.2.1]
- Halxa_1833: V-type ATP synthase beta chain [K02118]
- Halxa_1829: V-type proton ATPase subunit E [K02121]
- Halxa_1831: V-type ATP synthase subunit F [K02122]
- Halxa_1827: V-type ATPase 116 kDa subunit [K02123]
- Halxa_1943: cytochrome c oxidase subunit I [K02274; EC 7.1.1.9]
- Halxa_1954: cytochrome c oxidase subunit I [K02274; EC 7.1.1.9]
- Halxa_0937: cytochrome c oxidase, subunit II [K02275; EC 7.1.1.9]
- Halxa_1942: cytochrome c oxidase subunit II [K02275; EC 7.1.1.9]
- Halxa_1956: cytochrome c oxidase, subunit II [K02275; EC 7.1.1.9]
- Halxa_1950: cytochrome c oxidase subunit III [K02276; EC 7.1.1.9]
- Halxa_1597: ferredoxin [K02639]
- Halxa_1599: ferredoxin [K02639]
- Halxa_0925: FAD-dependent pyridine nucleotide-disulfide oxidoreductase [K03885; EC 1.6.5.9]
- Halxa_3726: FAD-dependent pyridine nucleotide-disulfide oxidoreductase [K03885; EC 1.6.5.9]
- Halxa_0938: cytochrome c oxidase subunit I [K15408; EC 7.1.1.9]
- Halxa_2504: cytochrome c oxidase subunit I [K15408; EC 7.1.1.9]
- Halxa_4120: Alcohol dehydrogenase GroES domain protein [K22969; EC 1.1.1.47]
- Halxa_2216: Conserved hypothetical protein CHP00300 [K28013; EC 4.3.1.12]
- Halxa_3767: Glucose-fructose oxidoreductase [K28892; EC 1.1.1.376]
- Halxa_3993: Glucose-fructose oxidoreductase [K28892; EC 1.1.1.376]

This pathway is Metabolic pathways - Halopiger xanaduensis.
KEGG pathway hxa01100

## Modules complete in this genome
- Valine/isoleucine biosynthesis, pyruvate => valine / 2-oxobutanoate => isoleucine (M00019)
- Cysteine biosynthesis, serine => cysteine (M00021)
- Tryptophan biosynthesis, chorismate => tryptophan (M00023)
- C10-C20 isoprenoid biosynthesis, bacteria (M00364)
- C10-C20 isoprenoid biosynthesis, archaea (M00365)
- Histidine biosynthesis, PRPP => histidine (M00026)
- Methionine degradation (M00035)
- De novo purine biosynthesis, PRPP + glutamine => IMP (M00048)
- Adenine ribonucleotide biosynthesis, IMP => ADP,ATP (M00049)
- Pyrimidine ribonucleotide biosynthesis, UMP => UDP/UTP,CDP/CTP (M00052)
- beta-Oxidation, acyl-CoA synthesis (M00086)
- Cysteine biosynthesis, homocysteine + serine => cysteine (M00338)
- Succinate dehydrogenase, prokaryotes (M00149)
- Citrate cycle, first carbon oxidation, oxaloacetate => 2-oxoglutarate (M00010)
- Citrate cycle, second carbon oxidation, 2-oxoglutarate => oxaloacetate (M00011)
- Glycolysis, core module involving three-carbon compounds (M00002)
- Gluconeogenesis, oxaloacetate => fructose-6P (M00003)
- PRPP biosynthesis, ribose-5P => PRPP (M00005)
- Citrate cycle (TCA cycle, Krebs cycle) (M00009)
- Threonine biosynthesis, aspartate => homoserine => threonine (M00018)
- F420 biosynthesis, archaea (M00378)
- Propanoyl-CoA metabolism, propanoyl-CoA => succinyl-CoA (M00741)
- Ornithine biosynthesis, mediated by LysW, glutamate => ornithine (M00763)
- Isoleucine biosynthesis, pyruvate => 2-oxobutanoate (M00535)
- Cytochrome c oxidase, prokaryotes (M00155)
- Galactonate degradation, De Ley-Doudoroff pathway, galactonate => glycerate-3P (M00552)
- Glycine cleavage system (M00621)
- Assimilatory nitrate reduction, nitrate => ammonia (M00531)
- Isoleucine biosynthesis, threonine => 2-oxobutanoate => isoleucine (M00570)
- V/A-type ATPase, prokaryotes (M00159)
- Leucine biosynthesis, 2-oxoisovalerate => 2-oxoisocaproate (M00432)
- CAM (Crassulacean acid metabolism), dark (M00168)
- Pyruvate oxidation, pyruvate => acetyl-CoA (M00307)
- Semi-phosphorylative Entner-Doudoroff pathway, gluconate => glycerate-3P (M00308)
- Phosphatidylcholine (PC) biosynthesis, PE => PC (M00091)
- C5 isoprenoid biosynthesis, mevalonate pathway, archaea (M00849)
- Arginine biosynthesis, ornithine => arginine (M00844)
- Molybdenum cofactor biosynthesis, GTP => molybdenum cofactor (M00880)
- Coenzyme A biosynthesis, archaea, 2-oxoisovalerate => 4-phosphopantoate => CoA (M00914)
- Pentose bisphosphate pathway (nucleoside degradation), archaea, nucleoside/NMP => 3-PGA/glycerone phosphate (M00968)
- UDP-GlcNAc biosynthesis, prokaryotes, Fru-6P => UDP-GlcNAc (M00909)
- Pyridoxal phosphate biosynthesis, R5P + glyceraldehyde-3P + glutamine => pyridoxal-P (M00916)
- Thiamine biosynthesis, archaea, AIR (+ NAD+) => TMP/TPP (M00896)
- Thiamine salvage pathway, HMP/HET => TMP (M00899)
- Bacterioruberin biosynthesis, archaea, lycopene => bacterioruberin (M01041)
